One subsystem of Path2Models BMID000000142621, a genome-scale metabolic model of Thermacetogenium phaeum (strain ATCC BAA-254 / DSM 12270 / PB): 42 reactions and 9 genes.
The model assigns no subsystems; reactions are grouped by the KEGG pathway of their KEGG reaction, so a group may be only a fragment of its pathway. Arrows are two-way because the pipeline did not curate directions.

reaction | equation | compartment | EC | gene rule | PMID
Hexadecanoyl-[acyl-carrier protein]:malonyl-CoA C-acyltransferase(decarboxylating, oxoacyl- and enoyl-reducing) | H(+) + NADH(2-) + trans-Hexadec-2-enoyl-[acp] <-> NAD(+) + palmitoyl-[acyl-carrier protein] | intracellular | 1.3.1.9, 2.3.1.86 | Tph_c13750 | -
R07762 | CO(2) + 3-Oxostearoyl-[acp] + holo-[acyl-carrier protein] <-> carboxyacetyl-[acyl-carrier protein] + palmitoyl-[acyl-carrier protein] | intracellular | 2.3.1.179, 2.3.1.199, 2.3.1.41 | Tph_c13720 | -
Hexadecanoyl-[acyl-carrier protein:malonyl-CoA C-acyltransferase(decarboxylating, oxoacyl- and enoyl-reducing and thioester-hydrolysing) | H(+) + trans-Hexadec-2-enoyl-[acp] + NADPH <-> NADP(+) + palmitoyl-[acyl-carrier protein] | intracellular | 1.3.1.10, 2.3.1.85 | Tph_c13750 | -
R07763 | H(+) + 3-Oxostearoyl-[acp] + NADPH <-> 3-Hydroxyoctadecanoyl-[acp] + NADP(+) | intracellular | 1.1.1.100 | Tph_c13730 | -
R07764 | H2O + (2E)-Octadecenoyl-[acp] <-> 3-Hydroxyoctadecanoyl-[acp] | intracellular | 4.2.1.134 | Tph_c13710 | -
(3R)-3-Hydroxypalmitoyl-[acyl-carrier-protein]:NADP+ oxidoreductase | H(+) + 3-oxopalmitoyl-[acyl-carrier protein] + NADPH <-> (3R)-3-Hydroxypalmitoyl-[acyl-carrier protein] + NADP(+) | intracellular | 1.1.1.100, 2.3.1.85, 2.3.1.86 | Tph_c13730 | -
(3R)-3-Hydroxypalmitoyl-[acyl-carrier-protein] hydro-lyase | H2O + trans-Hexadec-2-enoyl-[acp] <-> (3R)-3-Hydroxypalmitoyl-[acyl-carrier protein] | intracellular | 2.3.1.85, 2.3.1.86, 4.2.1.59, 4.2.1.61 | Tph_c13710 | -
(3R)-3-Hydroxytetradecanoyl-[acyl-carrier-protein]:NADP+ oxidoreductase | H(+) + 3-Oxotetradecanoyl-[acp] + NADPH <-> (3R)-3-Hydroxytetradecanoyl-[acyl-carrier protein] + NADP(+) | intracellular | 1.1.1.100, 2.3.1.85, 2.3.1.86 | Tph_c13730 | -
(3R)-3-Hydroxypalmitoyl-[acyl-carrier-protein] hydro-lyase | H2O + trans-Tetradec-2-enoyl-[acp] <-> (3R)-3-Hydroxytetradecanoyl-[acyl-carrier protein] | intracellular | 2.3.1.85, 2.3.1.86, 4.2.1.59, 4.2.1.61 | Tph_c13710 | -
(3R)-3-Hydroxydodecanoyl-[acyl-carrier-protein]:NADP+ oxidoreductase | H(+) + 3-Oxododecanoyl-[acp] + NADPH <-> (R)-3-Hydroxydodecanoyl-[acp] + NADP(+) | intracellular | 1.1.1.100, 2.3.1.85, 2.3.1.86 | Tph_c13730 | -
(3R)-3-Hydroxybutanoyl-[acyl-carrier-protein] hydro-lyase | H2O + trans-Dodec-2-enoyl-[acp] <-> (R)-3-Hydroxydodecanoyl-[acp] | intracellular | 2.3.1.85, 2.3.1.86, 4.2.1.58, 4.2.1.59, 4.2.1.60, 4.2.1.61 | Tph_c13710 | -
(3R)-3-Hydroxydecanoyl-[acyl-carrier-protein]:NADP+ oxidoreductase | H(+) + 3-Oxodecanoyl-[acp] + NADPH <-> (3R)-3-Hydroxydecanoyl-[acyl-carrier protein] + NADP(+) | intracellular | 1.1.1.100, 2.3.1.85, 2.3.1.86 | Tph_c13730 | -
(3R)-3-Hydroxybutanoyl-[acyl-carrier-protein] hydro-lyase | H2O + trans-Dec-2-enoyl-[acp] <-> (3R)-3-Hydroxydecanoyl-[acyl-carrier protein] | intracellular | 2.3.1.85, 2.3.1.86, 4.2.1.58, 4.2.1.59, 4.2.1.60, 4.2.1.61 | Tph_c13710 | -
(3R)-3-Hydroxyoctanoyl-[acyl-carrier-protein]:NADP+ oxidoreductase | H(+) + 3-Oxooctanoyl-[acp] + NADPH <-> (3R)-3-Hydroxyoctanoyl-[acyl-carrier protein] + NADP(+) | intracellular | 1.1.1.100, 2.3.1.85, 2.3.1.86 | Tph_c13730 | -
(3R)-3-Hydroxybutanoyl-[acyl-carrier-protein] hydro-lyase | H2O + trans-Oct-2-enoyl-[acp] <-> (3R)-3-Hydroxyoctanoyl-[acyl-carrier protein] | intracellular | 2.3.1.85, 2.3.1.86, 4.2.1.58, 4.2.1.59, 4.2.1.61 | Tph_c13710 | -
(3R)-3-Hydroxyhexanoyl-[acyl-carrier-protein]:NADP+ oxidoreductase | H(+) + 3-Oxohexanoyl-[acp] + NADPH <-> (R)-3-Hydroxyhexanoyl-[acp] + NADP(+) | intracellular | 1.1.1.100, 2.3.1.85, 2.3.1.86 | Tph_c13730 | -
(3R)-3-Hydroxybutanoyl-[acyl-carrier-protein] hydro-lyase | H2O + trans-Hex-2-enoyl-[acp] <-> (R)-3-Hydroxyhexanoyl-[acp] | intracellular | 2.3.1.85, 2.3.1.86, 4.2.1.58, 4.2.1.59 | Tph_c13710 | -
(3R)-3-Hydroxybutanoyl-[acyl-carrier protein]:NADP+ oxidoreductase | H(+) + acetoacetyl-[acyl-carrier protein] + NADPH <-> NADP(+) + (3R)-3-Hydroxybutanoyl-[acyl-carrier protein] | intracellular | 1.1.1.100, 2.3.1.85, 2.3.1.86 | Tph_c13730 | -
(3R)-3-Hydroxybutanoyl-[acyl-carrier-protein] hydro-lyase | H2O + But-2-enoyl-[acyl-carrier protein] <-> (3R)-3-Hydroxybutanoyl-[acyl-carrier protein] | intracellular | 4.2.1.58, 4.2.1.59 | Tph_c13710 | -
Tetradecanoyl-[acyl-carrier protein]:malonyl-CoA C-acyltransferase(decarboxylating, oxoacyl- and enoyl-reducing and thioester-hydrolysing) | H(+) + trans-Tetradec-2-enoyl-[acp] + NADPH <-> NADP(+) + myristoyl-[acyl-carrier protein] | intracellular | 1.3.1.10, 2.3.1.85 | Tph_c13750 | -
Tetradecanoyl-[acyl-carrier protein]:malonyl-CoA C-acyltransferase(decarboxylating, oxoacyl- and enoyl-reducing) | H(+) + NADH(2-) + trans-Tetradec-2-enoyl-[acp] <-> myristoyl-[acyl-carrier protein] + NAD(+) | intracellular | 1.3.1.9, 2.3.1.86 | Tph_c13750 | -
Tetradecanoyl-[acyl-carrier protein]:malonyl-[acyl-carrier-protein] C-acyltransferase (decarboxylating) | CO(2) + 3-oxopalmitoyl-[acyl-carrier protein] + holo-[acyl-carrier protein] <-> carboxyacetyl-[acyl-carrier protein] + myristoyl-[acyl-carrier protein] | intracellular | 2.3.1.179, 2.3.1.180, 2.3.1.41, 2.3.1.85, 2.3.1.86 | Tph_c13720 | -
Acyl-[acyl-carrier-protein]:malonyl-[acyl-carrier-protein] C-acyltransferase (decarboxylating) | acetyl-[acyl-carrier protein] + carboxyacetyl-[acyl-carrier protein] <-> acetoacetyl-[acyl-carrier protein] + CO(2) + holo-[acyl-carrier protein] | intracellular | 2.3.1.179, 2.3.1.180, 2.3.1.41, 2.3.1.85, 2.3.1.86 | Tph_c13760 or Tph_c13720 | -
acetyl-CoA:[acyl-carrier-protein] S-acetyltransferase | CoA + acetyl-[acyl-carrier protein] <-> acetyl-CoA(4-) + holo-[acyl-carrier protein] | intracellular | 2.3.1.179, 2.3.1.180, 2.3.1.38, 2.3.1.41, 2.3.1.85, 2.3.1.86 | Tph_c13760 | -
dodecanoyl-[acyl-carrier-protein]:malonyl-[acyl-carrier-protein] C-acyltransferase (decarboxylating) | CO(2) + 3-Oxotetradecanoyl-[acp] + holo-[acyl-carrier protein] <-> carboxyacetyl-[acyl-carrier protein] + a dodecanoyl-[acp] | intracellular | 2.3.1.179, 2.3.1.180, 2.3.1.41, 2.3.1.85, 2.3.1.86 | Tph_c13720 | -
Dodecanoyl-[acyl-carrier protein]:malonyl-CoA C-acyltransferase(decarboxylating, oxoacyl- and enoyl-reducing) | H(+) + NADH(2-) + trans-Dodec-2-enoyl-[acp] <-> a dodecanoyl-[acp] + NAD(+) | intracellular | 1.3.1.9, 2.3.1.86 | Tph_c13750 | -
Dodecanoyl-[acyl-carrier protein]: malonyl-CoA C-acyltransferase(decarboxylating, oxoacyl- and enoyl-reducing and thioester-hydrolysing) | H(+) + trans-Dodec-2-enoyl-[acp] + NADPH <-> NADP(+) + a dodecanoyl-[acp] | intracellular | 1.3.1.10, 2.3.1.85 | Tph_c13750 | -
Decanoyl-[acyl-carrier protein]:malonyl-CoA C-acyltransferase(decarboxylating, oxoacyl- and enoyl-reducing and thioester-hydrolysing) | H(+) + trans-Dec-2-enoyl-[acp] + NADPH <-> decanoyl-[acyl-carrier protein] + NADP(+) | intracellular | 1.3.1.10, 2.3.1.85 | Tph_c13750 | -
Decanoyl-[acyl-carrier protein]:malonyl-CoA C-acyltransferase(decarboxylating, oxoacyl- and enoyl-reducing) | H(+) + NADH(2-) + trans-Dec-2-enoyl-[acp] <-> decanoyl-[acyl-carrier protein] + NAD(+) | intracellular | 1.3.1.9, 2.3.1.86 | Tph_c13750 | -
Decanoyl-[acyl-carrier protein]:malonyl-[acyl-carrier-protein] C-acyltransferase (decarboxylating) | CO(2) + 3-Oxododecanoyl-[acp] + holo-[acyl-carrier protein] <-> decanoyl-[acyl-carrier protein] + carboxyacetyl-[acyl-carrier protein] | intracellular | 2.3.1.179, 2.3.1.180, 2.3.1.41, 2.3.1.85, 2.3.1.86 | Tph_c13720 | -
Octanoyl-[acyl-carrier protein]:malonyl-[acyl-carrier-protein] C-acyltransferase (decarboxylating) | CO(2) + 3-Oxodecanoyl-[acp] + holo-[acyl-carrier protein] <-> carboxyacetyl-[acyl-carrier protein] + octanoyl-[acyl-carrier protein] | intracellular | 2.3.1.179, 2.3.1.180, 2.3.1.41, 2.3.1.85, 2.3.1.86 | Tph_c13720 | -
hexanoyl-[acyl-carrier protein]:malonyl-[acyl-carrier-protein] C-acyltransferase (decarboxylating) | CO(2) + 3-Oxooctanoyl-[acp] + holo-[acyl-carrier protein] <-> carboxyacetyl-[acyl-carrier protein] + Hexanoyl-[acp] | intracellular | 2.3.1.179, 2.3.1.180, 2.3.1.41, 2.3.1.85, 2.3.1.86 | Tph_c13720 | -
Hexanoyl-[acyl-carrier protein]:malonyl-CoA C-acyltransferase(decarboxylating, oxoacyl- and enoyl-reducing) | H(+) + NADH(2-) + trans-Hex-2-enoyl-[acp] <-> Hexanoyl-[acp] + NAD(+) | intracellular | 1.3.1.9, 2.3.1.86 | Tph_c13750 | -
Hexanoyl-[acyl-carrier protein]:oxoacyl- and enoyl-reducing and thioester-hydrolysing) | H(+) + trans-Hex-2-enoyl-[acp] + NADPH <-> Hexanoyl-[acp] + NADP(+) | intracellular | 1.3.1.10, 2.3.1.85 | Tph_c13750 | -
Octanoyl-[acyl-carrier protein]:malonyl-CoA C-acyltransferase(decarboxylating, oxoacyl- and enoyl-reducing and thioester-hydrolysing) | H(+) + trans-Oct-2-enoyl-[acp] + NADPH <-> NADP(+) + octanoyl-[acyl-carrier protein] | intracellular | 1.3.1.10, 2.3.1.85 | Tph_c13750 | -
Butyryl-[acyl-carrier protein]:malonyl-CoA C-acyltransferase(decarboxylating, oxoacyl- and enoyl-reducing and thioester-hydrolysing) | H(+) + But-2-enoyl-[acyl-carrier protein] + NADPH <-> Butyryl-[acp] + NADP(+) | intracellular | 1.3.1.10 | Tph_c13750 | -
Butyryl-[acyl-carrier protein]:malonyl-CoA C-acyltransferase(decarboxylating, oxoacyl- and enoyl-reducing) | H(+) + NADH(2-) + But-2-enoyl-[acyl-carrier protein] <-> Butyryl-[acp] + NAD(+) | intracellular | 1.3.1.9, 2.3.1.86 | Tph_c13750 | -
butyryl-[acyl-carrier protein]:malonyl-[acyl-carrier-protein] C-acyltransferase (decarboxylating) | CO(2) + 3-Oxohexanoyl-[acp] + holo-[acyl-carrier protein] <-> carboxyacetyl-[acyl-carrier protein] + Butyryl-[acp] | intracellular | 2.3.1.179, 2.3.1.180, 2.3.1.41, 2.3.1.85, 2.3.1.86 | Tph_c13720 | -
Malonyl-CoA:[acyl-carrier-protein] S-malonyltransferase | CoA + carboxyacetyl-[acyl-carrier protein] <-> malonyl-CoA(5-) + holo-[acyl-carrier protein] | intracellular | 2.3.1.0, 2.3.1.39, 2.3.1.85, 2.3.1.86 | Tph_c13740 | -
Acetyl-CoA:carbon-dioxide ligase (ADP-forming) | H(+) + malonyl-CoA(5-) + ADP + phosphate <-> acetyl-CoA(4-) + ATP + bicarbonate | intracellular | 6.4.1.2 | Tph_c13690 or Tph_c13700 or Tph_c16370 | -
Octanoyl-[acyl-carrier protein]:malonyl-CoA C-acyltransferase(decarboxylating, oxoacyl- and enoyl-reducing) | H(+) + NADH(2-) + trans-Oct-2-enoyl-[acp] <-> NAD(+) + octanoyl-[acyl-carrier protein] | intracellular | 1.3.1.9, 2.3.1.86 | Tph_c13750 | -
R07765 | H(+) + NADH(2-) + (2E)-Octadecenoyl-[acp] <-> Octadecanoyl-[acyl-carrier protein] + NAD(+) | intracellular | 1.3.1.93 | Tph_c13750 | -

Subsystem: Fatty acid biosynthesis